KBase model GCF_000829395.1: Glycolysis / Gluconeogenesis
Organism: Paucilactobacillus hokkaidonensis JCM 18461
18 reactions and 32 genes.
The model file names no subsystems; reactions are grouped by the subsystem or pathway that their identifiers have in BiGG, VMH, KEGG or MetaCyc, so a group may be only a fragment of its pathway.

1. Salicin 6-phosphate glucohydrolase, EC 3.2.1.86
   H2O + Salicin-6P → beta-D-Glucose 6-phosphate + Saligenin  (cytosol)
   Genes: LOOC260_RS09295 and LOOC260_RS11505

2. beta-D-Glucose 6-phosphate ketol-isomerase, EC 5.3.1.9
   beta-D-Glucose 6-phosphate ⇌ D-fructose-6-phosphate  (cytosol)
   Genes: LOOC260_RS07880

3. ATP:beta-D-glucose 6-phosphotransferase, EC 2.7.1.1, 2.7.1.2
   ATP + beta-D-Glucose ⇌ ADP + H+ + beta-D-Glucose 6-phosphate  (cytosol)
   Genes: LOOC260_RS04520 and LOOC260_RS00465

4. alpha-D-Glucose 6-phosphate ketol-isomerase, EC 5.1.3.15, 5.3.1.9
   D-glucose-6-phosphate ⇌ beta-D-Glucose 6-phosphate  (cytosol)
   Genes: LOOC260_RS07880

5. D-Glyceraldehyde-3-phosphate:NAD+ oxidoreductase(phosphorylating), EC 1.2.1.12, 1.2.1.59
   NAD + Phosphate + Glyceraldehyde3-phosphate ⇌ NADH + H+ + 1,3-Bisphospho-D-glycerate  (cytosol)
   Genes: LOOC260_RS08135

6. ATP:3-phospho-D-glycerate 1-phosphotransferase, EC 2.7.2.3
   ATP + 3-Phosphoglycerate ⇌ ADP + 1,3-Bisphospho-D-glycerate  (cytosol)
   Genes: LOOC260_RS08130

7. 3-Phospho-D-glyceroyl phosphate phosphohydrolase, EC 3.6.1.7
   H2O + 1,3-Bisphospho-D-glycerate → Phosphate + H+ + 3-Phosphoglycerate  (cytosol)
   Genes: LOOC260_RS04445

8. 2-Phospho-D-glycerate 2,3-phosphomutase, EC 5.4.2.1, 5.4.2.11, 5.4.2.12
   2-Phospho-D-glycerate ⇌ 3-Phosphoglycerate  (cytosol)
   Genes: LOOC260_RS01270 and LOOC260_RS02165

9. (S)-Lactate:NAD+ oxidoreductase, EC 1.1.1.27
   NAD + L-Lactate ⇌ NADH + Pyruvate + H+  (cytosol)
   Genes: LOOC260_RS08145 and LOOC260_RS07665 and LOOC260_RS07660 and LOOC260_RS01950

10. ATP:pyruvate 2-O-phosphotransferase, EC 2.7.1.40
   ATP + Pyruvate ⇌ ADP + Phosphoenolpyruvate + H+  (cytosol)
   Genes: LOOC260_RS05580

11. 2-phospho-D-glycerate hydro-lyase (phosphoenolpyruvate-forming), EC 4.2.1.11
   2-Phospho-D-glycerate ⇌ H2O + Phosphoenolpyruvate  (cytosol)
   Genes: LOOC260_RS08085 and LOOC260_RS05390

12. pyruvate:thiamin diphosphate acetaldehydetransferase (decarboxylating), EC 1.2.4.1, 2.2.1.6, 4.1.1.1
   Pyruvate + TPP + H+ → CO2 + 2-Hydroxyethyl-ThPP  (cytosol)
   Genes: LOOC260_RS04135 or (LOOC260_RS06530 and LOOC260_RS06525)

13. 2-(alpha-Hydroxyethyl)thiamine diphosphate:lipoamide, EC 1.2.4.1
   Lipoamide + 2-Hydroxyethyl-ThPP ⇌ TPP + S-Acetyldihydrolipoamide  (cytosol)
   Genes: LOOC260_RS06530 and LOOC260_RS06525

14. acetyl-CoA:enzyme N6-(dihydrolipoyl)lysine S-acetyltransferase, EC 2.3.1.12
   Acetyl-CoA + Dihydrolipoamide ⇌ CoA + S-Acetyldihydrolipoamide  (cytosol)
   Genes: LOOC260_RS06520

15. D-glyceraldehyde-3-phosphate aldose-ketose-isomerase, EC 5.3.1.1
   Glyceraldehyde3-phosphate ⇌ Glycerone-phosphate  (cytosol)
   Genes: LOOC260_RS08090

16. Arbutin 6-phosphate glucohydrolase, EC 3.2.1.86
   H2O + Arbutin-6P → Quinol + beta-D-Glucose 6-phosphate  (cytosol)
   Genes: LOOC260_RS09295 and LOOC260_RS11505

17. Ethanol:NAD+ oxidoreductase, EC 1.1.1.1, 1.1.1.71
   NAD + Ethanol ⇌ NADH + H+ + Acetaldehyde  (cytosol)
   Genes: LOOC260_RS03795 and LOOC260_RS08530 and LOOC260_RS08860 and LOOC260_RS02890 and LOOC260_RS03030 and LOOC260_RS04420 and LOOC260_RS09945 and LOOC260_RS08815

18. D-glucose 1-epimerase, EC 5.1.3.3
   D-Glucose ⇌ beta-D-Glucose  (cytosol)
   Genes: LOOC260_RS09325 and LOOC260_RS01385